# Phosphatidylethanolamine Biosynthesis PE(16:0/5-iso PGF2VI) (SMP0127216, PW128835)

Organism: Homo sapiens
Category: Metabolite Pathway / Metabolic

## Description
Phosphatidylethanolamines (PE) are a class of phospholipids that incorporate a phosphoric acid headgroup into a diacylglycerol backbone. They are the second most abundant phospholipid in eukaryotic cell membranes, and contrary to phosphatidylcholine, it is concentrated with phosphatidylserine in the cell membrane's inner leaflet. In Homo sapiens, there exist two phosphatidylethanolamine biosynthesis pathways. In the visualization, all enzymes that are dark green in colour are membrane-localized. The first pathway synthesizes phosphatidylethanolamine from ethanolamine via the Kennedy pathway. First, the cytosol-localized enzyme choline/ethanolamine kinase catalyzes the conversion of choline into phosphocholine. Second, choline-phosphate cytidylyltransferase, localized to the endoplasmic reticulum membrane, catalyzes the conversion of phosphocholine to CDP-choline. Last, choline/ethanolaminephosphotransferase catalyzes phosphatidylcholine biosynthesis from CDP-choline. It requires either magnesium or manganese ions as cofactors. Phosphatidylethanolamine is also synthesized from phosphatidylserine at the mitochondrial inner membrane by phosphatidylserine decarboxylase. Phosphatidylserine, itself, is synthesized using a base-exchange reaction with phosphatidylcholine. This reaction is catalyzed by phosphatidylserine synthase which is located in the endoplasmic reticulum membrane.

## Reactions among these elements
1. Ethanolamine + Adenosine triphosphate => O-Phosphoethanolamine + Adenosine diphosphate + Hydrogen Ion; catalyst: Choline/ethanolamine kinase (CHKA)
2. Cytidine triphosphate + O-Phosphoethanolamine => Pyrophosphate + CDP-ethanolamine; catalyst: Ethanolamine-phosphate cytidylyltransferase (PCYT2)

## Proteins
Choline/ethanolamine kinase (CHKB, Q9Y259); Ethanolamine-phosphate cytidylyltransferase (PCYT2, Q99447); PhosphatidylSerine SYnthase; Choline/EthanolaminePhosphoTransferase

## Genes in the diagram
CHKA, PTDSS1, PISD, CEPT1

## Metabolites
Adenosine diphosphate; Adenosine triphosphate; Carbon dioxide; CDP-ethanolamine; Choline; Cytidine monophosphate; Cytidine triphosphate; Ethanolamine; Hydrogen Ion; L-Serine; O-Phosphoethanolamine; Phosphatidylcholine; Pyrophosphate

## References
PMID 22791820, PMID 10893425, PMID 19915674, PMID 1618328, PMID 16554811, PMID 15489334, PMID 9083101, PMID 14702039